L-alanine degradation I in an organism or community that the file does not name
Subsystem of F_prausnitzii_A2165 (cumbof/muODE), a genome-scale metabolic model of an organism or community that the file does not name. It holds 6 reactions and 1 gene.

reaction | equation | compartment | EC | gene rule | PMID
rxn00283_c0: alanine racemase | L-Alanine <=> D-Alanine | cytosol | 5.1.1.10, 5.1.1.1 | CP022479_1_1400 | -
rxn00417_c0: glutamine racemase | L-Glutamine <=> D-Glutamine | cytosol | 5.1.1.10, 5.1.1.1 | CP022479_1_1400 | -
rxn00425_c0: serine racemase | L-Serine <=> D-Serine | cytosol | 5.1.1.10, 5.1.1.1 | CP022479_1_1400 | -
rxn00472_c0: ornithine racemase | Ornithine <=> D-Ornithine | cytosol | 5.1.1.10, 5.1.1.1 | CP022479_1_1400 | -
rxn00652_c0: 2-Amino-3-mercaptopropionic acid racemase | L-Cysteine <=> D-Cysteine | cytosol | 5.1.1.10, 5.1.1.1 | CP022479_1_1400 | -
rxn05955_c0: amino-acid racemase | L-Amino acid <=> D-Amino acid | cytosol | 5.1.1.10, 5.1.1.1 | CP022479_1_1400 | -